Nitrogen cycle - Actinoplanes sp. SE50/110
KEGG pathway ase01310
Organism: Actinoplanes sp. SE50/110 (Prokaryotes > Bacteria > Actinomycetota > Actinoplanes)
Genes are placed on KEGG's reference pathway by orthology. The organism may not use every step.
Class: Pathway map

[Reactions]
- Nitrite => Ammonia. Ammonia + 3 NAD+ + 2 H2O <=> Nitrite + 3 NADH + 3 H+ (R00787, EC 1.7.1.4). Catalysed by nitrite reductase [NAD(P)H] small subunit: cao (ACPL_2570); nitrite reductase [NAD(P)H] large subunit: nasD (ACPL_2569).
